One subsystem of 1299998.0 (lanl/friendlyNets), a genome-scale metabolic model of Tractidigestivibacter scatoligenes: 16 reactions and 13 genes.
The model file names no subsystems; reactions are grouped by the subsystem or pathway that their identifiers have in BiGG, VMH, KEGG or MetaCyc, so a group may be only a fragment of its pathway.

1. Creatinine iminohydrolase, EC 3.5.4.1, 3.5.4.21
   Creatinine + H2O + H+ <=> N-Methylhydantoin + NH3  (cytosol)
   Genes: WP_059053069.1

2. L-Arginine iminohydrolase, EC 3.5.3.6
   H2O + L-Arginine => Citrulline + NH3  (cytosol)
   Genes: WP_059054539.1

3. N-acetyl-L-citrulline amidohydrolase, EC 3.5.1.16
   N-Acetyl-L-citrulline + H2O <=> Acetate + Citrulline  (cytosol)
   Genes: WP_059055300.1

4. N2-Acetyl-L-ornithine amidohydrolase, EC 3.5.1.14, 3.5.1.16
   H2O + N-Acetylornithine <=> Acetate + Ornithine  (cytosol)
   Genes: WP_059055300.1

5. N2-Acetyl-L-ornithine:L-glutamate N-acetyltransferase, EC 2.3.1.35
   N-Acetylornithine + L-Glutamate <=> Ornithine + N-Acetyl-L-glutamate  (cytosol)
   Genes: WP_082667372.1

6. Carbamoyl-phosphate:L-ornithine carbamoyltransferase, EC 2.1.3.3
   Ornithine + Carbamoylphosphate => Phosphate + H+ + Citrulline  (cytosol)
   Genes: WP_059054538.1

7. ATP:N-acetyl-L-glutamate 5-phosphotransferase, EC 2.7.2.8
   ATP + N-Acetyl-L-glutamate <=> n-acetylglutamyl-phosphate + ADP  (cytosol)
   Genes: WP_059055797.1

8. N-acetyl-L-glutamate-5-semialdehyde:NADP+ 5-oxidoreductase (phosphrylating), EC 1.2.1.38
   NADPH + H+ + n-acetylglutamyl-phosphate => NADP + Phosphate + 2-Acetamido-5-oxopentanoate  (cytosol)
   Genes: WP_235810836.1

9. N2-Acetyl-L-ornithine:2-oxoglutarate aminotransferase, EC 2.6.1.11
   2-Oxoglutarate + N-Acetylornithine <=> 2-Acetamido-5-oxopentanoate + L-Glutamate  (cytosol)
   Genes: WP_059055796.1

10. ATP:L-glutamate 5-phosphotransferase, EC 2.7.2.11
   L-Glutamate + ATP => L-Glutamyl 5-phosphate + ADP  (cytosol)
   Genes: WP_059054488.1

11. L-glutamate-5-semialdehyde:NADP+ 5-oxidoreductase (phosphorylating), EC 1.2.1.41
   NADPH + H+ + L-Glutamyl 5-phosphate => L-Glutamate5-semialdehyde + NADP + Phosphate  (cytosol)
   Genes: WP_059054486.1

12. L-glutamate 5-semialdehyde dehydratase (spontaneous)
   L-Glutamate5-semialdehyde => H2O + H+ + 1-Pyrroline-5-carboxylate  (cytosol)

13. L-Proline:NADP+ 5-oxidoreductase, EC 1.5.1.2
   NADP + L-Proline <=> 1-Pyrroline-5-carboxylate + NADPH + 2 H+  (cytosol)
   Genes: WP_059055706.1

14. L-Proline:NAD+ 5-oxidoreductase, EC 1.5.1.2
   NAD + L-Proline <=> NADH + 2 H+ + 1-Pyrroline-5-carboxylate  (cytosol)
   Genes: WP_059055706.1

15. Acetyl-CoA:L-glutamate N-acetyltransferase, EC 2.3.1.1
   Acetyl-CoA + L-Glutamate => N-Acetyl-L-glutamate + CoA + H+  (cytosol)
   Genes: WP_082667372.1 or WP_235810781.1

16. 4-Guanidinobutanamide amidohydrolase, EC 3.5.1.4
   4-Guanidinobutanamide + H2O => 4-Guanidinobutanoate + NH3  (cytosol)
   Genes: WP_059054552.1

Genes: WP_059054488.1, WP_082667372.1, WP_235810781.1, WP_059053069.1, WP_059054539.1, WP_059055796.1, WP_059054552.1, WP_059055797.1, WP_059055706.1, WP_059055300.1, WP_059054486.1, WP_235810836.1, WP_059054538.1

Subsystem: Arginine and proline metabolism